A KEGG organism pathway
Organism: Halomonas qaidamensis (Prokaryotes > Bacteria > other Gammaproteobacteria > Halomonas)
Genes are placed on KEGG's reference pathway by orthology. The organism may not use every step.

Reactions:
Sulfate => Adenylyl sulfate. ATP + Sulfate <=> Diphosphate + Adenylyl sulfate (R00529, EC 2.7.7.4). Catalysed by sulfate adenylyltransferase subunit 1: cysN (K1Y77_10635); sulfate adenylyltransferase subunit 2: cysD (K1Y77_10640).
3'-Phosphoadenylyl sulfate => Sulfite. Thioredoxin + 3'-Phosphoadenylyl sulfate <=> Thioredoxin disulfide + Sulfite + Adenosine 3',5'-bisphosphate (R02021, EC 1.8.4.8). Catalysed by phosphoadenosine phosphosulfate reductase: K1Y77_05745.
Sulfite => Hydrogen sulfide. Hydrogen sulfide + 3 NADP+ + 3 H2O <=> Sulfite + 3 NADPH + 3 H+ (R00858, EC 1.8.1.2). Catalysed by sulfite reductase (NADPH) hemoprotein beta-component: K1Y77_08380.
Thiosulfate => Tetrathionate. 2 Thiosulfate + 2 Ferricytochrome c <=> Tetrathionate + 2 Ferrocytochrome c (R00029, EC 1.8.2.2). Catalysed by thiosulfate dehydrogenase: K1Y77_11515.
Thiosulfate => Sulfate. Thiosulfate + 5 H2O + 8 Ferricytochrome c <=> 2 Sulfate + 8 Ferrocytochrome c + 10 H+ (R10151). Catalysed by sulfur-oxidizing protein SoxY: K1Y77_14395.
Links Tetrathionate and Thiosulfate. Tetrathionate + 2 e- <=> 2 Thiosulfate (R10150). Catalysed by tetrathionate reductase subunit A: ttrA (K1Y77_12025); tetrathionate reductase subunit B: K1Y77_12015; tetrathionate reductase subunit C: nrfD (K1Y77_12020).

Name of this pathway: Sulfur cycle - Halomonas qaidamensis
KEGG pathway hqd01320
Class: Pathway map

Sulfur is one of the six most common chemical elements CHNOPS that constitute living organisms. This map shows a biogeochemical cycle of sulfur compounds and how different microorganisms are responsible for chemical transformations under different environments including atmospheric, hydrospheric and lithospheric environments. Details of chemical reactions and responsible enzymes are shown in map00920 for Sulfur metabolism. Here chemical transformations are represented by KEGG modules, including sulfur reduction from elemental sulfur to hydrogen sulfide by sulfur-reducing bacteria and archaea, sulfide oxidation from hydrogen sulfide to elemental sulfur by sulfur-oxidizing phototrophs, sulfur oxidataion from thiosulfate to sulfate by sulfur-oxidizing chemotrophs, dissimilatory sulfate reduction by sulfate-reducing bacteria and archaea, and assimilatory sulfate reduction by both prokaryotes and eukaryotes excluding animals.
